GCA_900637515.1 (dienerlab/2026_strain_course): 3,8-divinyl-chlorophyllide a biosynthesis I (aerobic, light-dependent)
Organism: an organism or community that the file does not name
5 reactions and 2 genes.

1. Uroporphyrinogen-III carboxy-lyase, EC 4.1.1.37
   4 H+ + UroporphyrinogenIII -> 4 CO2 + CoproporphyrinogenIII  (cytosol)
   Genes: LR134375_1_196

2. Protoporphyrinogen-IX:oxygen oxidoreductase, EC 1.3.3.4
   3 O2 + 2 ProtoporphyrinogenIX -> 6 H2O + 2 Protoporphyrin  (cytosol)
   Genes: LR134375_1_198

3. Uroporphyrinogen I carboxy-lyase, EC 4.1.1.37
   4 H+ + UroporphyrinogenI -> 4 CO2 + CoproporphyrinogenI  (cytosol)
   Genes: LR134375_1_196

4. protoporphyrinogen oxidase (aerobic), EC 1.3.3.4
   1.5 O2 + ProtoporphyrinogenIX -> 3 H2O + Protoporphyrin  (cytosol)
   Genes: LR134375_1_198

5. protoporphyrinogen oxidase (anaerobic), EC 1.3.3.4
   3 Fumarate + ProtoporphyrinogenIX -> 3 Succinate + Protoporphyrin  (cytosol)
   Genes: LR134375_1_198

Genes: LR134375_1_196, LR134375_1_198